GCA_003479805.1 (dienerlab/2026_strain_course): stearate biosynthesis II (bacteria and plants)
Organism: an organism or community that the file does not name
32 reactions and 3 genes.

1. Butyryl-[acyl-carrier protein]:malonyl-CoA C-acyltransferase(decarboxylating, oxoacyl- and enoyl-reducing) (rxn05322_c0), EC 2.3.1.85, 2.3.1.86
   H+ + NADH + But-2-enoyl-[acyl-carrier protein] => NAD + Butyryl-ACP  (cytosol)
   Genes: QUHV01000005_1_141

2. butyryl-[acyl-carrier protein]:malonyl-[acyl-carrier-protein] C-acyltransferase (decarboxylating) (rxn05346_c0), EC 2.3.1.85, 2.3.1.86
   H+ + Butyryl-ACP + Malonyl-acyl-carrierprotein- => CO2 + 3-Oxohexanoyl-[acp] + ACP  (cytosol)
   Genes: QUHV01000005_1_141

3. (3R)-3-Hydroxyhexanoyl-[acyl-carrier-protein]:NADP+ oxidoreductase (rxn05337_c0), EC 2.3.1.85, 2.3.1.86
   NADP + D-3-Hydroxyhexanoyl-[acp] <=> H+ + NADPH + 3-Oxohexanoyl-[acp]  (cytosol)
   Genes: QUHV01000005_1_141

4. Dodecanoyl-[acyl-carrier protein]:malonyl-CoA C-acyltransferase(decarboxylating, oxoacyl- and enoyl-reducing) (rxn05324_c0), EC 2.3.1.85, 2.3.1.86
   H+ + NADH + (2E)-Dodecenoyl-[acp] => NAD + Dodecanoyl-ACP  (cytosol)
   Genes: QUHV01000005_1_141

5. dodecanoyl-[acyl-carrier-protein]:malonyl-[acyl-carrier-protein] C-acyltransferase (decarboxylating) (rxn05345_c0), EC 2.3.1.85, 2.3.1.86
   H+ + Dodecanoyl-ACP + Malonyl-acyl-carrierprotein- => CO2 + 3-oxotetradecanoyl-acp + ACP  (cytosol)
   Genes: QUHV01000005_1_141

6. (3R)-3-Hydroxytetradecanoyl-[acyl-carrier-protein]:NADP+ oxidoreductase (rxn05342_c0), EC 2.3.1.85, 2.3.1.86
   NADP + HMA <=> H+ + NADPH + 3-oxotetradecanoyl-acp  (cytosol)
   Genes: QUHV01000005_1_141

7. Dodecanoyl-[acyl-carrier-protein] hydrolase (rxn06556_c0), EC 3.1.2.21
   H2O + Dodecanoyl-ACP => H+ + ACP + ddca  (cytosol)
   Genes: QUHV01000003_1_20 or QUHV01000003_1_62

8. (3R)-3-Hydroxybutanoyl-[acyl-carrier-protein] hydro-lyase (rxn05330_c0), EC 2.3.1.85, 2.3.1.86
   D-3-Hydroxyhexanoyl-[acp] <=> H2O + (2E)-Hexenoyl-[acp]  (cytosol)
   Genes: QUHV01000005_1_141

9. Hexanoyl-[acyl-carrier protein]:malonyl-CoA C-acyltransferase(decarboxylating, oxoacyl- and enoyl-reducing) (rxn05326_c0), EC 2.3.1.85, 2.3.1.86
   H+ + NADH + (2E)-Hexenoyl-[acp] => NAD + Hexanoyl-ACP  (cytosol)
   Genes: QUHV01000005_1_141

10. hexanoyl-[acyl-carrier protein]:malonyl-[acyl-carrier-protein] C-acyltransferase (decarboxylating) (rxn05350_c0), EC 2.3.1.85, 2.3.1.86
   H+ + Hexanoyl-ACP + Malonyl-acyl-carrierprotein- => CO2 + 3-oxooctanoyl-acp + ACP  (cytosol)
   Genes: QUHV01000005_1_141

11. (3R)-3-Hydroxyoctanoyl-[acyl-carrier-protein]:NADP+ oxidoreductase (rxn05341_c0), EC 2.3.1.85, 2.3.1.86
   NADP + (R)-3-Hydroxyoctanoyl-[acyl-carrier protein] <=> H+ + NADPH + 3-oxooctanoyl-acp  (cytosol)
   Genes: QUHV01000005_1_141

12. (3R)-3-Hydroxypalmitoyl-[acyl-carrier-protein] hydro-lyase (rxn05332_c0), EC 2.3.1.85, 2.3.1.86
   R-3-hydroxypalmitoyl-acyl-carrierprotein- <=> H2O + (2E)-Hexadecenoyl-[acp]  (cytosol)
   Genes: QUHV01000005_1_141

13. Hexadecanoyl-[acyl-carrier protein]:malonyl-CoA C-acyltransferase(decarboxylating, oxoacyl- and enoyl-reducing) (rxn05328_c0), EC 2.3.1.85, 2.3.1.86
   H+ + NADH + (2E)-Hexadecenoyl-[acp] => NAD + hexadecanoyl-acp  (cytosol)
   Genes: QUHV01000005_1_141

14. (3R)-3-Hydroxybutanoyl-[acyl-carrier-protein] hydro-lyase (rxn05334_c0), EC 2.3.1.85, 2.3.1.86
   (R)-3-Hydroxyoctanoyl-[acyl-carrier protein] => H2O + (2E)-Octenoyl-[acp]  (cytosol)
   Genes: QUHV01000005_1_141

15. Octanoyl-[acyl-carrier protein]:malonyl-CoA C-acyltransferase(decarboxylating, oxoacyl- and enoyl-reducing) (rxn05325_c0), EC 2.3.1.85, 2.3.1.86
   H+ + NADH + (2E)-Octenoyl-[acp] => NAD + Octanoyl-ACP  (cytosol)
   Genes: QUHV01000005_1_141

16. Octanoyl-[acyl-carrier protein]:malonyl-[acyl-carrier-protein] C-acyltransferase (decarboxylating) (rxn05343_c0), EC 2.3.1.85, 2.3.1.86
   H+ + Octanoyl-ACP + Malonyl-acyl-carrierprotein- => CO2 + 3-oxodecanoyl-acp + ACP  (cytosol)
   Genes: QUHV01000005_1_141

17. (3R)-3-Hydroxydecanoyl-[acyl-carrier-protein]:NADP+ oxidoreductase (rxn05338_c0), EC 2.3.1.85, 2.3.1.86
   H+ + NADPH + 3-oxodecanoyl-acp => NADP + (R)-3-Hydroxydecanoyl-[acyl-carrier protein]  (cytosol)
   Genes: QUHV01000005_1_141

18. (3R)-3-Hydroxybutanoyl-[acyl-carrier-protein] hydro-lyase (rxn05333_c0), EC 2.3.1.85, 2.3.1.86
   (R)-3-Hydroxydecanoyl-[acyl-carrier protein] <=> H2O + (2E)-Decenoyl-[acp]  (cytosol)
   Genes: QUHV01000005_1_141

19. Decanoyl-[acyl-carrier protein]:malonyl-CoA C-acyltransferase(decarboxylating, oxoacyl- and enoyl-reducing) (rxn05327_c0), EC 2.3.1.85, 2.3.1.86
   H+ + NADH + (2E)-Decenoyl-[acp] => NAD + Decanoyl-ACP  (cytosol)
   Genes: QUHV01000005_1_141

20. Decanoyl-[acyl-carrier protein]:malonyl-[acyl-carrier-protein] C-acyltransferase (decarboxylating) (rxn05348_c0), EC 2.3.1.85, 2.3.1.86
   H+ + Decanoyl-ACP + Malonyl-acyl-carrierprotein- => CO2 + 3-oxododecanoyl-acp + ACP  (cytosol)
   Genes: QUHV01000005_1_141

21. (3R)-3-Hydroxydodecanoyl-[acyl-carrier-protein]:NADP+ oxidoreductase (rxn05340_c0), EC 2.3.1.85, 2.3.1.86
   NADP + D-3-Hydroxydodecanoyl-[acp] <=> H+ + NADPH + 3-oxododecanoyl-acp  (cytosol)
   Genes: QUHV01000005_1_141

22. fatty-acyl-ACP hydrolase (rxn08433_c0), EC 3.1.2.14
   H2O + Decanoyl-ACP => H+ + ACP + Decanoate  (cytosol)

23. fatty-acyl-ACP hydrolase (rxn08438_c0), EC 3.1.2.14
   H2O + Octanoyl-ACP => H+ + ACP + octanoate  (cytosol)

24. (3R)-3-Hydroxypalmitoyl-[acyl-carrier-protein] hydro-lyase (rxn05335_c0), EC 2.3.1.85, 2.3.1.86
   HMA <=> H2O + (2E)-Tetradecenoyl-[acp]  (cytosol)
   Genes: QUHV01000005_1_141

25. Tetradecanoyl-[acyl-carrier protein]:malonyl-CoA C-acyltransferase(decarboxylating, oxoacyl- and enoyl-reducing) (rxn05323_c0), EC 2.3.1.85, 2.3.1.86
   H+ + NADH + (2E)-Tetradecenoyl-[acp] => NAD + Myristoyl-ACP  (cytosol)
   Genes: QUHV01000005_1_141

26. Tetradecanoyl-[acyl-carrier protein]:malonyl-[acyl-carrier-protein] C-acyltransferase (decarboxylating) (rxn05344_c0), EC 2.3.1.85, 2.3.1.86
   H+ + Myristoyl-ACP + Malonyl-acyl-carrierprotein- => CO2 + 3-oxohexadecanoyl-acp + ACP  (cytosol)
   Genes: QUHV01000005_1_141

27. (3R)-3-Hydroxypalmitoyl-[acyl-carrier-protein]:NADP+ oxidoreductase (rxn05336_c0), EC 2.3.1.85, 2.3.1.86
   NADP + R-3-hydroxypalmitoyl-acyl-carrierprotein- <=> H+ + NADPH + 3-oxohexadecanoyl-acp  (cytosol)
   Genes: QUHV01000005_1_141

28. fatty-acyl-ACP hydrolase (rxn08434_c0), EC 3.1.2.14
   H2O + Myristoyl-ACP => H+ + ACP + Myristic acid  (cytosol)

29. (3R)-3-Hydroxybutanoyl-[acyl-carrier protein]:NADP+ oxidoreductase (rxn05339_c0), EC 2.3.1.85, 2.3.1.86
   NADP + (R)-3-Hydroxybutanoyl-[acyl-carrier protein] <=> H+ + NADPH + Acetoacetyl-ACP  (cytosol)
   Genes: QUHV01000005_1_141

30. Acyl-[acyl-carrier-protein]:malonyl-[acyl-carrier-protein] C-acyltransferase (decarboxylating) (rxn05347_c0), EC 2.3.1.85, 2.3.1.86
   H+ + Malonyl-acyl-carrierprotein- + Acetyl-ACP => CO2 + Acetoacetyl-ACP + ACP  (cytosol)
   Genes: QUHV01000005_1_141

31. fatty-acyl-ACP hydrolase (rxn09456_c0), EC 3.1.2.14
   H2O + Octadecanoyl-ACP => H+ + ACP + ocdca  (cytosol)

32. RXN-9548 (rxn34724_c0), EC 3.1.2.14
   H2O + Stearoyl-[acyl-carrier protein] => H+ + ACP + ocdca  (cytosol)

Genes: QUHV01000005_1_141, QUHV01000003_1_20, QUHV01000003_1_62